Cardiolipin Biosynthesis CL(15:0/16:0/16:1(9Z)/18:1(11Z)) (SMP0097785, PW098808)

Organism: Drosophila melanogaster
Category: Metabolite Pathway / Metabolic

Summary:
Cardiolipin (CL) is an important component of the inner mitochondrial membrane where it constitutes about 20% of the total lipid composition. It is essential for the optimal function of numerous enzymes that are involved in mitochondrial energy metabolism (Wikipedia). Cardiolipin biosynthesis occurs mainly in the mitochondria, but there also exists an alternative synthesis route for CDP-diacylglycerol that takes place in the endoplasmic reticulum. This second route may supplement this pathway. All membrane-localized enzymes are coloured dark green in the image. First, dihydroxyacetone phosphate (or glycerone phosphate) from glycolysis is used by the cytosolic enzyme glycerol-3-phosphate dehydrogenase [NAD(+)] to synthesize sn-glycerol 3-phosphate. Second, the mitochondrial outer membrane enzyme glycerol-3-phosphate acyltransferase esterifies an acyl-group to the sn-1 position of sn-glycerol 3-phosphate to form 1-acyl-sn-glycerol 3-phosphate (lysophosphatidic acid or LPA). Third, the enzyme 1-acyl-sn-glycerol-3-phosphate acyltransferase converts LPA into phosphatidic acid (PA or 1,2-diacyl-sn-glycerol 3-phosphate) by esterifying an acyl-group to the sn-2 position of the glycerol backbone. PA is then transferred to the inner mitochondrial membrane to continue cardiolipin synthesis. Fourth, magnesium-dependent phosphatidate cytidylyltransferase catalyzes the conversion of PA into CDP-diacylglycerol. Fifth, CDP-diacylglycerol--glycerol-3-phosphate 3-phosphatidyltransferase synthesizes phosphatidylglycerophosphate (PGP). Sixth, phosphatidylglycerophosphatase and protein-tyrosine phosphatase dephosphorylates PGP to form phosphatidylglycerol (PG). Last, cardiolipin synthase catalyzes the synthesis of cardiolipin by transferring a phosphatidyl group from a second CDP-diacylglycerol to PG. It requires a divalent metal cation cofactor.

Proteins:
Phosphatidate cytidylyltransferase (CdsA-RA, B6IDT4); BcDNA.GH07066 (mino, Q9Y137); 1-acyl-sn-glycerol-3-phosphate acyltransferase (Agpat1, Q9VYJ4); Glycerol-3-phosphate dehydrogenase [NAD(+)], cytoplasmic (Gpdh, Q9VML0); CDP-diacylglycerol--glycerol-3-phosphate 3-phosphatidyltransferase (PL D, Q9VE36); Phosphatidylglycerophosphatase and protein-tyrosine phosphatase 1 (PTPMT1, Q9VCI6); Probable cardiolipin synthase (CMP-forming) (CLS, Q9VBN4)

Metabolites:
CDP-DG(15:0/16:0); CDP-DG(16:1(9Z)/18:1(11Z)); CL(15:0/16:0/16:1(9Z)/18:1(11Z)); Coenzyme A; Cytidine monophosphate; Cytidine triphosphate; Dihydroxyacetone phosphate; Glycerol 3-phosphate; Hydrogen Ion; LPA(15:0/0:0); NAD; NADH; PA(15:0/16:0); PG(15:0/16:0); PGP(15:0/16:0); Palmityl-CoA; Pentadecanoyl-CoA; Phosphate; Pyrophosphate; Water

Steps:
1. NADH + Dihydroxyacetone phosphate + Hydrogen Ion => NAD + Glycerol 3-phosphate; enzyme: Glycerol-3-phosphate dehydrogenase [NAD(+)], cytoplasmic (Gpdh)
2. Pentadecanoyl-CoA + Glycerol 3-phosphate => Coenzyme A + LPA(15:0/0:0); enzyme: BcDNA.GH07066 (mino)
3. Palmityl-CoA + LPA(15:0/0:0) => Coenzyme A + PA(15:0/16:0); enzyme: 1-acyl-sn-glycerol-3-phosphate acyltransferase (Agpat1)
4. Transport: PA(15:0/16:0) [Mitochondrial Outer Membrane] => PA(15:0/16:0) [Mitochondrial Inner Membrane]
5. Cytidine triphosphate + PA(15:0/16:0) => CDP-DG(15:0/16:0) + Pyrophosphate; enzyme: Phosphatidate cytidylyltransferase (CdsA-RA); EC 2.7.7.41
6. CDP-DG(15:0/16:0) + Glycerol 3-phosphate => Cytidine monophosphate + PGP(15:0/16:0); enzyme: CDP-diacylglycerol--glycerol-3-phosphate 3-phosphatidyltransferase (PL D); EC 2.7.8.5
7. PGP(15:0/16:0) + Water => PG(15:0/16:0) + Phosphate; enzyme: Phosphatidylglycerophosphatase and protein-tyrosine phosphatase 1 (PTPMT1)
8. PG(15:0/16:0) + CDP-DG(16:1(9Z)/18:1(11Z)) => Cytidine monophosphate + CL(15:0/16:0/16:1(9Z)/18:1(11Z)); enzyme: Probable cardiolipin synthase (CMP-forming) (CLS)

Linked pathways:
Glycolysis via Dihydroxyacetone phosphate

References:
PMID 21676256, PMID 22409430, PMID 21985965, PMID 10731132, PMID 12537568, PMID 12537572